Transport, Inner Membrane in Escherichia coli (genome 562.58133) (part 2 of 2)
Subsystem of BiGGr 562_58133, a genome-scale metabolic model of Escherichia coli (genome 562.58133). It holds 301 reactions and 271 genes.
The model file names no subsystems; reactions are grouped by the subsystem or pathway that their identifiers have in BiGG, VMH, KEGG or MetaCyc, so a group may be only a fragment of its pathway.

reaction | equation | compartment | EC | gene rule | PMID
ISETACabcpp: isethionate transport via ABC system (periplasm) | ATP(4-) [cytosol] + H2O [cytosol] + isethionate [periplasm] => ADP(3-) [cytosol] + hydron [cytosol] + isethionate [cytosol] + phosphate [cytosol] | several | - | (ODIAKINP_03804 and ODIAKINP_03803 and ODIAKINP_03802) or (ODIAKINP_03207 and ODIAKINP_03206 and ODIAKINP_03204) | -
INOSTt4pp: Na+/myo-inositol symporter (periplasm) | myo-inositol [periplasm] + sodium(1+) [periplasm] => myo-inositol [cytosol] + sodium(1+) [cytosol] | several | - | ODIAKINP_00023 | -
METSOX2abcpp: L-methionine R-oxide transport via ABC system (periplasm) | ATP(4-) [cytosol] + H2O [cytosol] + L-methionine (R)-S-oxide [periplasm] => ADP(3-) [cytosol] + hydron [cytosol] + L-methionine (R)-S-oxide [cytosol] + phosphate [cytosol] | several | - | - | -
MSO3abcpp: methanesulfonate transport via ABC system (periplasm) | ATP(4-) [cytosol] + H2O [cytosol] + methanesulfonate [periplasm] => ADP(3-) [cytosol] + hydron [cytosol] + methanesulfonate [cytosol] + phosphate [cytosol] | several | - | ODIAKINP_03207 and ODIAKINP_03204 and ODIAKINP_03206 | -
MALTabcpp: maltose transport via ABC system (periplasm) | ATP(4-) [cytosol] + H2O [cytosol] + maltose [periplasm] => ADP(3-) [cytosol] + hydron [cytosol] + maltose [cytosol] + phosphate [cytosol] | several | 3.6.3.19 | ODIAKINP_04593 and ODIAKINP_04590 and ODIAKINP_04594 and ODIAKINP_04592 | -
MAN6Pt6_2pp: Mannose-6-phosphate transport via phosphate antiport (periplasm) | alpha-D-mannose 6-phosphate(2-) [periplasm] + 2 phosphate [cytosol] => alpha-D-mannose 6-phosphate(2-) [cytosol] + 2 phosphate [periplasm] | several | - | ODIAKINP_00037 | -
CBIuabcpp: Cobinamide transport via ABC system (uptake, periplasm) | ATP(4-) [cytosol] + cobinamide [periplasm] + H2O [cytosol] => ADP(3-) [cytosol] + cobinamide [cytosol] + hydron [cytosol] + phosphate [cytosol] | several | 3.6.3.33 | ODIAKINP_02364 and ODIAKINP_03992 and ODIAKINP_02366 | -
MNLptspp: mannitol transport via PEP:Pyr PTS (periplasm) | D-mannitol [periplasm] + phosphonatoenolpyruvate [cytosol] => D-mannitol 1-phosphate(2-) [cytosol] + pyruvate [cytosol] | several | - | (ODIAKINP_01548 and ODIAKINP_00177 and ODIAKINP_01547) or (ODIAKINP_01548 and ODIAKINP_00969 and ODIAKINP_00970 and ODIAKINP_01547) or (ODIAKINP_01548 and ODIAKINP_01227 and ODIAKINP_01229 and ODIAKINP_01228 and ODIAKINP_01547) | -
NMNPtpp: NMN permease (periplasm) | NMN(-) [periplasm] => NMN(-) [cytosol] | several | - | ODIAKINP_03402 | -
PNTOt4pp: Pantothenate sodium symporter (periplasm) | sodium(1+) [periplasm] + (R)-pantothenate [periplasm] => sodium(1+) [cytosol] + (R)-pantothenate [cytosol] | several | - | ODIAKINP_00527 | -
PROabcpp: L-proline transport via ABC system (periplasm) | ATP(4-) [cytosol] + H2O [cytosol] + L-proline [periplasm] => ADP(3-) [cytosol] + hydron [cytosol] + phosphate [cytosol] + L-proline [cytosol] | several | - | ODIAKINP_01253 and ODIAKINP_01252 and ODIAKINP_01251 | -
PROt4pp: Na+/Proline-L symporter (periplasm) | sodium(1+) [periplasm] + L-proline [periplasm] => sodium(1+) [cytosol] + L-proline [cytosol] | several | - | ODIAKINP_03132 | -
PTRCabcpp: putrescine transport via ABC system (periplasm) | ATP(4-) [cytosol] + H2O [cytosol] + 1,4-butanediammonium [periplasm] => ADP(3-) [cytosol] + hydron [cytosol] + phosphate [cytosol] + 1,4-butanediammonium [cytosol] | several | 3.6.3.31 | (ODIAKINP_03289 and ODIAKINP_03288 and ODIAKINP_03286 and ODIAKINP_03287) or (ODIAKINP_02663 and ODIAKINP_02661 and ODIAKINP_02662 and ODIAKINP_02660) or (ODIAKINP_03023 and ODIAKINP_03022 and ODIAKINP_03024 and ODIAKINP_03025) | -
ADOCBLabcpp: Adenosylcobalamin transport via ABC system (periplasm) | cobamamide [periplasm] + ATP(4-) [cytosol] + H2O [cytosol] => cobamamide [cytosol] + ADP(3-) [cytosol] + hydron [cytosol] + phosphate [cytosol] | several | - | ODIAKINP_02366 and ODIAKINP_03992 and ODIAKINP_02364 | -
CRNabcpp: L-carnitine transport via ABC system (periplasm) | ATP(4-) [cytosol] + (R)-carnitine [periplasm] + H2O [cytosol] => ADP(3-) [cytosol] + (R)-carnitine [cytosol] + hydron [cytosol] + phosphate [cytosol] | several | - | ODIAKINP_01251 and ODIAKINP_01253 and ODIAKINP_01252 | -
CTBTabcpp: crotonobetaine transport via ABC system (periplasm) | ATP(4-) [cytosol] + (E)-4-(trimethylammonio)but-2-enoate [periplasm] + H2O [cytosol] => ADP(3-) [cytosol] + (E)-4-(trimethylammonio)but-2-enoate [cytosol] + hydron [cytosol] + phosphate [cytosol] | several | - | ODIAKINP_01252 and ODIAKINP_01253 and ODIAKINP_01251 | -
RIBabcpp: D-ribose transport via ABC system (periplasm) | ATP(4-) [cytosol] + H2O [cytosol] + D-ribofuranose [periplasm] => ADP(3-) [cytosol] + hydron [cytosol] + phosphate [cytosol] + D-ribofuranose [cytosol] | several | 3.6.3.17 | (ODIAKINP_04531 and ODIAKINP_04529 and ODIAKINP_04530 and ODIAKINP_04532) or (ODIAKINP_04935 and ODIAKINP_04934 and ODIAKINP_04936 and ODIAKINP_04937) or (ODIAKINP_04337 and ODIAKINP_04334 and ODIAKINP_04336) | -
GLYC3Pt6pp: Glycerol-3-phosphate : phosphate antiporter (periplasm) | sn-glycerol 3-phosphate(2-) [periplasm] + phosphate [cytosol] => sn-glycerol 3-phosphate(2-) [cytosol] + phosphate [periplasm] | several | - | ODIAKINP_01759 | -
GLYCLTt4pp: glycolate transport via sodium symport (periplasm) | glycolate [periplasm] + sodium(1+) [periplasm] => glycolate [cytosol] + sodium(1+) [cytosol] | several | - | ODIAKINP_04313 | -
GLYCtpp: glycerol transport via channel (periplasm) | glycerol [cytosol] <=> glycerol [periplasm] | several | - | ODIAKINP_04736 | -
H2Otpp: H2O transport via diffusion (periplasm) | H2O [periplasm] <=> H2O [cytosol] | several | - | ODIAKINP_03266 | -
GLNabcpp: L-glutamine transport via ABC system (periplasm) | ATP(4-) [cytosol] + L-glutamine [periplasm] + H2O [cytosol] => ADP(3-) [cytosol] + L-glutamine [cytosol] + hydron [cytosol] + phosphate [cytosol] | several | 3.6.3.21 | ODIAKINP_03339 and ODIAKINP_03341 and ODIAKINP_03340 | -
GLUabcpp: L-glutamate transport via ABC system (periplasm) | ATP(4-) [cytosol] + L-glutamate(1-) [periplasm] + H2O [cytosol] => ADP(3-) [cytosol] + L-glutamate(1-) [cytosol] + hydron [cytosol] + phosphate [cytosol] | several | 3.6.3.21 | ODIAKINP_03517 and ODIAKINP_03515 and ODIAKINP_03516 and ODIAKINP_03519 | -
HISabcpp: L-histidine transport via ABC system (periplasm) | ATP(4-) [cytosol] + H2O [cytosol] + L-histidine zwitterion [periplasm] => ADP(3-) [cytosol] + hydron [cytosol] + L-histidine zwitterion [cytosol] + phosphate [cytosol] | several | 3.6.3.21 | ODIAKINP_01691 and ODIAKINP_01692 and ODIAKINP_01690 and ODIAKINP_01689 | -
GLUt4pp: Na+/glutamate symport (periplasm) | L-glutamate(1-) [periplasm] + sodium(1+) [periplasm] => L-glutamate(1-) [cytosol] + sodium(1+) [cytosol] | several | - | ODIAKINP_00122 | -
GLYALDtpp: Glyceraldehyde facilitated diffusion (periplasm) | D-glyceraldehyde [periplasm] <=> D-glyceraldehyde [cytosol] | several | - | ODIAKINP_04736 | -
GLCptspp: D-glucose transport via PEP:Pyr PTS (periplasm) | D-glucopyranose [periplasm] + phosphonatoenolpyruvate [cytosol] => D-glucopyranose 6-phosphate(2-) [cytosol] + pyruvate [cytosol] | several | - | (ODIAKINP_02458 and ODIAKINP_01548 and ODIAKINP_01546 and ODIAKINP_01547) or (ODIAKINP_03048 and ODIAKINP_01547 and ODIAKINP_01548 and ODIAKINP_01546) or (ODIAKINP_02258 and ODIAKINP_01548 and ODIAKINP_02259 and ODIAKINP_02260 and ODIAKINP_01547) | -
UREAtpp: Urea transport via facilitate diffusion (periplasm) | carbamimidic acid [periplasm] <=> carbamimidic acid [cytosol] | several | - | ODIAKINP_04736 | -
GLYC3Pabcpp: sn-Glycerol 3-phosphate transport via ABC system (periplasm) | ATP(4-) [cytosol] + sn-glycerol 3-phosphate(2-) [periplasm] + H2O [cytosol] => ADP(3-) [cytosol] + sn-glycerol 3-phosphate(2-) [cytosol] + hydron [cytosol] + phosphate [cytosol] | several | 3.6.3.20 | ODIAKINP_00351 and ODIAKINP_00352 and ODIAKINP_00350 and ODIAKINP_00353 | -
GALabcpp: D-galactose transport via ABC system (periplasm) | ATP(4-) [cytosol] + alpha-D-galactose [periplasm] + H2O [cytosol] => ADP(3-) [cytosol] + alpha-D-galactose [cytosol] + hydron [cytosol] + phosphate [cytosol] | several | 3.6.3.17 | (ODIAKINP_01854 and ODIAKINP_01853 and ODIAKINP_01852) or (ODIAKINP_04529 and ODIAKINP_04531 and ODIAKINP_04530 and ODIAKINP_04532) | -
ASO3t8pp: arsenite efflux via ATP hydrolysis (periplasm) | arsenite(3-) [cytosol] + ATP(4-) [cytosol] + H2O [cytosol] => ADP(3-) [cytosol] + arsenite(3-) [periplasm] + hydron [cytosol] + phosphate [cytosol] | several | 3.6.3.16 | ODIAKINP_00303 | -
CELBpts: cellobiose transport via PEP:Pyr PTS | cellobiose [extracellular space] + phosphonatoenolpyruvate [cytosol] => 6-phosphonato-beta-D-glucosyl-(1->4)-D-glucose(2-) [cytosol] + pyruvate [cytosol] | several | - | (ODIAKINP_01216 and ODIAKINP_01547 and ODIAKINP_01548) or (ODIAKINP_01547 and ODIAKINP_02338 and ODIAKINP_02339 and ODIAKINP_02340 and ODIAKINP_01548) | -
MANptspp: D-mannose transport via PEP:Pyr PTS (periplasm) | D-mannopyranose [periplasm] + phosphonatoenolpyruvate [cytosol] => alpha-D-mannose 6-phosphate(2-) [cytosol] + pyruvate [cytosol] | several | - | ODIAKINP_02258 and ODIAKINP_02259 and ODIAKINP_02260 and ODIAKINP_01547 and ODIAKINP_01548 | -
MALTptspp: maltose transport via PEP:Pyr PTS (periplasm) | maltose [periplasm] + phosphonatoenolpyruvate [cytosol] => alpha-maltose 6'-phosphate(2-) [cytosol] + pyruvate [cytosol] | several | - | ODIAKINP_02458 and ODIAKINP_01546 and ODIAKINP_01548 and ODIAKINP_01547 | -
CYSDabcpp: D-cysteine uptake via ABC system (periplasm) | ATP(4-) [cytosol] + D-cysteine zwitterion [periplasm] + H2O [cytosol] => ADP(3-) [cytosol] + D-cysteine zwitterion [cytosol] + hydron [cytosol] + phosphate [cytosol] | several | - | - | -
GLCabcpp: D-glucose transport via ABC system (periplasm) | ATP(4-) [cytosol] + D-glucopyranose [periplasm] + H2O [cytosol] => ADP(3-) [cytosol] + D-glucopyranose [cytosol] + hydron [cytosol] + phosphate [cytosol] | several | 3.6.3.17 | ODIAKINP_01853 and ODIAKINP_01854 and ODIAKINP_01852 | -
ACSERtpp: O-Acetyl-L-serine export via facilitated transport | O-acetyl-L-serine [cytosol] => O-acetyl-L-serine [periplasm] | several | - | ODIAKINP_01335 or ODIAKINP_02567 | -
G3PGabcpp: sn-glycerol-3-phosphoglycerol transport via ABC system (periplasm) | ATP(4-) [cytosol] + sn-glycero-3-phosphoglycerol(1-) [periplasm] + H2O [cytosol] => ADP(3-) [cytosol] + sn-glycero-3-phosphoglycerol(1-) [cytosol] + hydron [cytosol] + phosphate [cytosol] | several | - | ODIAKINP_00353 and ODIAKINP_00352 and ODIAKINP_00350 and ODIAKINP_00351 | -
G3PIabcpp: sn-glycerol-3-phosphoethanolamine transport via ABC system (periplasm) | ATP(4-) [cytosol] + 1-(sn-glycero-3-O-phosphonato)-1D-myo-inositol [periplasm] + H2O [cytosol] => ADP(3-) [cytosol] + 1-(sn-glycero-3-O-phosphonato)-1D-myo-inositol [cytosol] + hydron [cytosol] + phosphate [cytosol] | several | - | ODIAKINP_00353 and ODIAKINP_00352 and ODIAKINP_00350 and ODIAKINP_00351 | -
G3PSabcpp: sn-glycerol-3-phosphoserine transport via ABC system (periplasm) | ATP(4-) [cytosol] + sn-glycero-3-phosphoserine(1-) [periplasm] + H2O [cytosol] => ADP(3-) [cytosol] + sn-glycero-3-phosphoserine(1-) [cytosol] + hydron [cytosol] + phosphate [cytosol] | several | - | ODIAKINP_00353 and ODIAKINP_00352 and ODIAKINP_00350 and ODIAKINP_00351 | -
PA160abcpp: phosphatidate transport via ABC system (n-C16:0, periplasm) | ATP(4-) [cytosol] + H2O [cytosol] + 1,2-dihexadecanoyl-sn-glycerol-3-phosphate(2-) [cytosol] => ADP(3-) [cytosol] + hydron [cytosol] + 1,2-dihexadecanoyl-sn-glycerol-3-phosphate(2-) [periplasm] + phosphate [cytosol] | several | - | ODIAKINP_03227 | -
ALAALAabcpp: D-alanyl-D-alanine (DalaDala) transport via ABC system (periplasm) | D-alanyl-D-alanine zwitterion [periplasm] + ATP(4-) [cytosol] + H2O [cytosol] => ADP(3-) [cytosol] + D-alanyl-D-alanine zwitterion [cytosol] + hydron [cytosol] + phosphate [cytosol] | several | - | (ODIAKINP_00245 and ODIAKINP_00248 and ODIAKINP_00247 and ODIAKINP_00250 and ODIAKINP_00249) or (ODIAKINP_02614 and ODIAKINP_02615 and ODIAKINP_02618 and ODIAKINP_02616 and ODIAKINP_02617) | -
G3PEabcpp: sn-glycerol-3-phosphoethanolamine transport via ABC system (periplasm) | ATP(4-) [cytosol] + glycerophosphatidylethanolamine [periplasm] + H2O [cytosol] => ADP(3-) [cytosol] + glycerophosphatidylethanolamine [cytosol] + hydron [cytosol] + phosphate [cytosol] | several | - | ODIAKINP_00353 and ODIAKINP_00352 and ODIAKINP_00350 and ODIAKINP_00351 | -
G3PCabcpp: sn-glycerol-3-phosphocholine transport via ABC system (periplasm) | ATP(4-) [cytosol] + choline alfoscerate [periplasm] + H2O [cytosol] => ADP(3-) [cytosol] + choline alfoscerate [cytosol] + hydron [cytosol] + phosphate [cytosol] | several | - | ODIAKINP_00353 and ODIAKINP_00352 and ODIAKINP_00350 and ODIAKINP_00351 | -
12DGR141tipp: 1,2 diacylglycerol transport via flipping (periplasm to cytoplasm, n-C14:1) | 1,2-di-(7Z-tetradecenoyl)-sn-glycerol [periplasm] => 1,2-di-(7Z-tetradecenoyl)-sn-glycerol [cytosol] | several | - | - | -
PROGLYabcpp: L-Prolinylglycine (Pro-Gly) transport via ABC system (periplasm) | ATP(4-) [cytosol] + H2O [cytosol] + L-prolinylglycine zwitterion [periplasm] => ADP(3-) [cytosol] + hydron [cytosol] + phosphate [cytosol] + L-prolinylglycine zwitterion [cytosol] | several | - | ODIAKINP_00245 and ODIAKINP_00248 and ODIAKINP_00250 and ODIAKINP_00249 and ODIAKINP_00247 | -
FRUpts2pp: Fructose transport via PEP:Pyr PTS (f6p generating) (periplasm) | beta-D-fructofuranose [periplasm] + phosphonatoenolpyruvate [cytosol] => beta-D-fructofuranose 6-phosphate(2-) [cytosol] + pyruvate [cytosol] | several | - | ODIAKINP_02259 and ODIAKINP_02260 and ODIAKINP_01547 and ODIAKINP_02258 and ODIAKINP_01548 | -
G6Pt6_2pp: Glucose-6-phosphate transport via phosphate antiport (periplasm) | D-glucopyranose 6-phosphate(2-) [periplasm] + 2 phosphate [cytosol] => D-glucopyranose 6-phosphate(2-) [cytosol] + 2 phosphate [periplasm] | several | - | ODIAKINP_00037 | -
12PPDStpp: (S)-Propane-1,2-diol facilitated transport (periplasm) | (S)-propane-1,2-diol [periplasm] <=> (S)-propane-1,2-diol [cytosol] | several | - | - | -
GAMptspp: D-glucosamine transport via PEP:Pyr PTS (periplasm) | 2-ammonio-2-deoxy-D-glucopyranose [periplasm] + phosphonatoenolpyruvate [cytosol] => alpha-D-glucosamine 6-phosphate(1-) [cytosol] + pyruvate [cytosol] | several | - | ODIAKINP_01548 and ODIAKINP_01547 and ODIAKINP_02258 and ODIAKINP_02260 and ODIAKINP_02259 | -
12PPDRtpp: (R)-Propane-1,2-diol facilitated transport (periplasm) | (R)-propane-1,2-diol [periplasm] <=> (R)-propane-1,2-diol [cytosol] | several | - | - | -
K2L4Aabcpp: KDO(2)-lipid IV A transport via ABC system (periplasm) | ATP(4-) [cytosol] + H2O [cytosol] + (KDO)2-lipid IVA(6-) [cytosol] => ADP(3-) [cytosol] + hydron [cytosol] + (KDO)2-lipid IVA(6-) [periplasm] + phosphate [cytosol] | several | - | ODIAKINP_03227 | -
F6Pt6_2pp: Fructose-6-phosphate transport via phosphate antiport (periplasm) | beta-D-fructofuranose 6-phosphate(2-) [periplasm] + 2 phosphate [cytosol] => beta-D-fructofuranose 6-phosphate(2-) [cytosol] + 2 phosphate [periplasm] | several | - | ODIAKINP_00037 | -
PPALtpp: propanal transport via channel (periplasm) | propanal [cytosol] <=> propanal [periplasm] | several | - | - | -
GAM6Pt6_2pp: D-Glucosamine 6-phosphate transport via phosphate antiport (periplasm) | alpha-D-glucosamine 6-phosphate(1-) [periplasm] + 2 phosphate [cytosol] => alpha-D-glucosamine 6-phosphate(1-) [cytosol] + 2 phosphate [periplasm] | several | - | ODIAKINP_00037 | -
PE160abcpp: phosphatidylethanolamine transport via ABC system (n-C16:0, periplasm) | ATP(4-) [cytosol] + H2O [cytosol] + 1,2-dihexadecanoyl-sn-glycero-3-phosphoethanolamine zwitterion [cytosol] => ADP(3-) [cytosol] + hydron [cytosol] + 1,2-dihexadecanoyl-sn-glycero-3-phosphoethanolamine zwitterion [periplasm] + phosphate [cytosol] | several | - | ODIAKINP_03227 | -
12DGR140tipp: 1,2 diacylglycerol transport via flipping (periplasm to cytoplasm, n-C14:0) | 1,2 ditetradecanoylglycerol [periplasm] => 1,2 ditetradecanoylglycerol [cytosol] | several | - | - | -
12DGR160tipp: 1,2 diacylglycerol transport via flipping (periplasm to cytoplasm, n-C16:0) | 1,2-dipalmitoyl-sn-glycerol [periplasm] => 1,2-dipalmitoyl-sn-glycerol [cytosol] | several | - | - | -
12DGR180tipp: 1,2 diacylglycerol transport via flipping (periplasm to cytoplasm, n-C18:0) | 1,2-dioctadecanoyl-sn-glycerol [periplasm] => 1,2-dioctadecanoyl-sn-glycerol [cytosol] | several | - | - | -
PA140abcpp: phosphatidate transport via ABC system (n-C14:0, periplasm) | ATP(4-) [cytosol] + H2O [cytosol] + 1,2-dimyrsitoylphosphatidate(2-) [cytosol] => ADP(3-) [cytosol] + hydron [cytosol] + 1,2-dimyrsitoylphosphatidate(2-) [periplasm] + phosphate [cytosol] | several | - | ODIAKINP_03227 | -
12DGR120tipp: 1,2 diacylglycerol transport via flipping (periplasm to cytoplasm, n-C12:0) | 1,2-dilauroyl-sn-glycerol [periplasm] => 1,2-dilauroyl-sn-glycerol [cytosol] | several | - | - | -
2AGPE140tipp: 2-Acyl-sn-glycero-3-phosphoethanolamine (n-C14:0) transporter via facilitated diffusion (periplasm) | PE(0:0/14:0) [periplasm] => PE(0:0/14:0) [cytosol] | several | - | ODIAKINP_01089 | -
2AGPE160tipp: 2-Acyl-sn-glycero-3-phosphoethanolamine (n-C16:0) transporter via facilitated diffusion (periplasm) | 2-hexadecanoyl-sn-glycero-3-phosphoethanolamine zwitterion [periplasm] => 2-hexadecanoyl-sn-glycero-3-phosphoethanolamine zwitterion [cytosol] | several | - | ODIAKINP_01089 | -
2AGPE180tipp: 2-Acyl-sn-glycero-3-phosphoethanolamine (n-C18:0) transporter via facilitated diffusion (periplasm) | 2-octadecanoyl-sn-glycero-3-phosphoethanolamine [periplasm] => 2-octadecanoyl-sn-glycero-3-phosphoethanolamine [cytosol] | several | - | ODIAKINP_01089 | -
PE180abcpp: phosphatidylethanolamine transport via ABC system (n-C18:0, periplasm) | ATP(4-) [cytosol] + H2O [cytosol] + 1,2-distearoylphosphatidylethanolamine zwitterion [cytosol] => ADP(3-) [cytosol] + hydron [cytosol] + 1,2-distearoylphosphatidylethanolamine zwitterion [periplasm] + phosphate [cytosol] | several | - | ODIAKINP_03227 | -
CGLYabcpp: L-Cysteinylglycine (Cys-Gly) transport via ABC system (periplasm) | ATP(4-) [cytosol] + L-cysteinylglycine zwitterion [periplasm] + H2O [cytosol] => ADP(3-) [cytosol] + L-cysteinylglycine zwitterion [cytosol] + hydron [cytosol] + phosphate [cytosol] | several | - | ODIAKINP_00245 and ODIAKINP_00248 and ODIAKINP_00247 and ODIAKINP_00250 and ODIAKINP_00249 | -
12DGR161tipp: 1,2 diacylglycerol transport via flipping (periplasm to cytoplasm, n-C16:1) | 1,2-di-palmitoleoyl-2-sn-glycerol [periplasm] => 1,2-di-palmitoleoyl-2-sn-glycerol [cytosol] | several | - | - | -
12DGR181tipp: 1,2 diacylglycerol transport via flipping (periplasm to cytoplasm, n-C18:1) | 1,2-di-[(11Z)-octadecenoyl]glycerol [periplasm] => 1,2-di-[(11Z)-octadecenoyl]glycerol [cytosol] | several | - | - | -
PPAt4pp: Na+/Propionate symporter (periplasm) | sodium(1+) [periplasm] + propionate [periplasm] => sodium(1+) [cytosol] + propionate [cytosol] | several | - | ODIAKINP_03132 | -
DXYLONtpp: D-xylonate reversible tranposrt (periplasm) | D-xylonate [periplasm] <=> D-xylonate [cytosol] | several | - | - | -
2DGLCptspp: 2-Deoxy-D-glucose transport via PEP:Pyr PTS (periplasm) | 2-deoxy-D-glucopyranose [periplasm] + phosphonatoenolpyruvate [cytosol] => 2-deoxy-D-glucopyranose 6-phosphate(2-) [cytosol] + pyruvate [cytosol] | several | - | ODIAKINP_01548 and ODIAKINP_02260 and ODIAKINP_02258 and ODIAKINP_01547 and ODIAKINP_02259 | -
ARBTptspp: arbutin transport via PEP:Pyr PTS (periplasm) | hydroquinone O-beta-D-glucopyranoside [periplasm] + phosphonatoenolpyruvate [cytosol] => arbutin 6-phosphate(2-) [cytosol] + pyruvate [cytosol] | several | - | ODIAKINP_01216 and ODIAKINP_01547 and ODIAKINP_01548 | -
PYDXtpp: pyridoxal import | pyridoxal [periplasm] => pyridoxal [cytosol] | several | - | - | -
23DOGULNt4pp: Na+/ 2,3-Dioxo-L-gulonate symport (periplasm) | 2,3-diketogulonate [periplasm] + sodium(1+) [periplasm] => 2,3-diketogulonate [cytosol] + sodium(1+) [cytosol] | several | - | ODIAKINP_00207 and ODIAKINP_00205 and ODIAKINP_00206 | -
PYDXNtpp: pyridoxine import | pyridoxine [periplasm] => pyridoxine [cytosol] | several | - | - | -
PYDAMtpp: pyridoxamine import | pyridoxaminium(1+) [periplasm] => pyridoxaminium(1+) [cytosol] | several | - | - | -
CHTBSptspp: chitobiose transport via PEP:Pyr PTS (periplasm) | N,N'-diacetylchitobiose [periplasm] + phosphonatoenolpyruvate [cytosol] => diacetylchitobiose-6'-phosphate(2-) [cytosol] + pyruvate [cytosol] | several | - | ODIAKINP_02338 and ODIAKINP_02339 and ODIAKINP_02340 and ODIAKINP_01548 and ODIAKINP_01547 | -
DHPStr: 2,3-dihydroxypropane 1-sulfonate transporter | 3-sulfopropanediol(1-) [cytosol] => 3-sulfopropanediol(1-) [periplasm] | several | - | ODIAKINP_04791 | -
SQtr: sulfoquinovose transporter | 6-sulfo-alpha-D-quinovose(1-) [periplasm] => 6-sulfo-alpha-D-quinovose(1-) [cytosol] | several | - | ODIAKINP_04792 | -
QUIN2tpp: Quinate transport (periplasm) | (-)-quinic acid [periplasm] <=> (-)-quinic acid [cytosol] | several | - | - | -
GLYC2Pabcpp: sn-Glycerol 2-phosphate transport via ABC system (periplasm) | ATP(4-) [cytosol] + glycerol 2-phosphate(2-) [periplasm] + H2O [cytosol] => ADP(3-) [cytosol] + glycerol 2-phosphate(2-) [cytosol] + hydron [cytosol] + phosphate [cytosol] | several | - | ODIAKINP_00353 and ODIAKINP_00350 and ODIAKINP_00352 and ODIAKINP_00351 | -
CYSItpp: cystine efflux transport | L-cystine [cytosol] => L-cystine [periplasm] | several | - | ODIAKINP_04712 | -
PSURItpp: pseudouridine transport via permease | pseudouridine [periplasm] => pseudouridine [cytosol] | several | - | ODIAKINP_01838 | -
CH4t2pp: Methane Transport(periplasm) | methane [cytosol] => methane [periplasm] | several | - | - | -
CUt2pp: copper transport out via permease (no H+) | copper(1+) [cytosol] => copper(1+) [periplasm] | several | - | ODIAKINP_00494 or ODIAKINP_03708 or ODIAKINP_02784 or ODIAKINP_03621 or ODIAKINP_04457 or ODIAKINP_00983 or ODIAKINP_03342 | -
CO2tpp: CO2 transporter via diffusion (periplasm) | CO2 [periplasm] <=> CO2 [cytosol] | several | - | none (spontaneous) | -
ACALDtpp: acetaldehyde reversible transport (periplasm) | acetaldehyde [periplasm] <=> acetaldehyde [cytosol] | several | - | none (spontaneous) | -
FALDtpp: formaldehyde transport via diffusion (periplasm) | formaldehyde [periplasm] <=> formaldehyde [cytosol] | several | - | none (spontaneous) | -
H2St1pp: h2s transport (periplasm) | hydrogen sulfide [cytosol] => hydrogen sulfide [periplasm] | several | - | none (spontaneous) | -
H2tpp: hydrogen transport diffusion (periplasm) | dihydrogen [periplasm] <=> dihydrogen [cytosol] | several | - | none (spontaneous) | -
MEOHtrpp: Methanol reversible transport via diffusion (periplasm) | methanol [periplasm] <=> methanol [cytosol] | several | - | none (spontaneous) | -
ETOHtrpp: ethanol reversible transport via diffusion (periplasm) | ethanol [periplasm] <=> ethanol [cytosol] | several | - | none (spontaneous) | -
DMSOtpp: Dimethyl sulfoxide transport via diffusion (periplasm) | dimethyl sulfoxide [periplasm] <=> dimethyl sulfoxide [cytosol] | several | - | none (spontaneous) | -
MANGLYCptspp: 2-O-alpha-mannosyl-D-glycerate transport via PEP:Pyr PTS (periplasm) | 2-(alpha-D-mannosyl)-D-glycerate [periplasm] + phosphonatoenolpyruvate [cytosol] => 2-O-(6-phospho-alpha-D-mannosyl)-D-glycerate [cytosol] + pyruvate [cytosol] | several | - | GAP | -
GALTptspp: Galactitol transport via PEP:Pyr PTS (periplasm) | galactitol [periplasm] + phosphonatoenolpyruvate [cytosol] => galactitol 1-phosphate(2-) [cytosol] + pyruvate [cytosol] | several | - | GAP | -
Ftpp: F- efflux transport | fluoride [cytosol] => fluoride [periplasm] | several | - | GAP | -
MEPNabcpp: methylpshophonic acid abc transporter | ATP(4-) [cytosol] + H2O [cytosol] + methylphosphonate(1-) [periplasm] => ADP(3-) [cytosol] + hydron [cytosol] + methylphosphonate(1-) [cytosol] + phosphate [cytosol] | several | - | GAP | -
VALabcpp: L-valine transport via ABC system (periplasm) | ATP(4-) [cytosol] + H2O [cytosol] + L-valine zwitterion [periplasm] => ADP(3-) [cytosol] + hydron [cytosol] + phosphate [cytosol] + L-valine zwitterion [cytosol] | several | - | ODIAKINP_00346 and ODIAKINP_00347 and ODIAKINP_00343 and ODIAKINP_00348 and ODIAKINP_00349 | -
VALt3pp: L-valine transport out via proton antiport (periplasm) | hydron [periplasm] + L-valine zwitterion [cytosol] => hydron [cytosol] + L-valine zwitterion [periplasm] | several | - | (ODIAKINP_01248 and ODIAKINP_01249) or ODIAKINP_04438 | -
VALt2rpp: L-valine reversible transport via proton symport (periplasm) | hydron [periplasm] + L-valine zwitterion [periplasm] => hydron [cytosol] + L-valine zwitterion [cytosol] | several | - | ODIAKINP_03772 | -
ALAabcpp: L-alanine transport via ABC system (periplasm) | L-alanine [periplasm] + ATP(4-) [cytosol] + H2O [cytosol] => ADP(3-) [cytosol] + L-alanine [cytosol] + hydron [cytosol] + phosphate [cytosol] | several | - | ODIAKINP_00349 and ODIAKINP_00347 and ODIAKINP_00348 and ODIAKINP_00343 and ODIAKINP_00346 | -
ALAtpp: L-alanine export via facilited diffusion | L-alanine [cytosol] => L-alanine [periplasm] | several | - | ODIAKINP_01262 | -
ALAt4pp: L-alanine transport in via sodium symport (periplasm) | L-alanine [periplasm] + sodium(1+) [periplasm] => L-alanine [cytosol] + sodium(1+) [cytosol] | several | - | ODIAKINP_04145 | -
ALAt2pp: L-alanine transport in via proton symport (periplasm) | L-alanine [periplasm] + hydron [periplasm] => L-alanine [cytosol] + hydron [cytosol] | several | - | ODIAKINP_04512 or ODIAKINP_04379 | -
CYSabcpp: L-cysteine uptake via ABC system (periplasm) | ATP(4-) [cytosol] + L-cysteine zwitterion [periplasm] + H2O [cytosol] => ADP(3-) [cytosol] + L-cysteine zwitterion [cytosol] + hydron [cytosol] + phosphate [cytosol] | several | 3.6.3.21 | ODIAKINP_02159 and ODIAKINP_02157 and ODIAKINP_02160 | -
CYSabc2pp: L-cysteine export via ABC system (cytoplasm to periplasm) | ATP(4-) [cytosol] + L-cysteine zwitterion [cytosol] + H2O [cytosol] => ADP(3-) [cytosol] + L-cysteine zwitterion [periplasm] + hydron [cytosol] + phosphate [cytosol] | several | 3.6.3.21 | ODIAKINP_03254 and ODIAKINP_03255 | -
CYStpp: L-cysteine export via facilitated transport | L-cysteine zwitterion [cytosol] => L-cysteine zwitterion [periplasm] | several | - | ODIAKINP_01335 or ODIAKINP_02567 | -
LEUabcpp: L-leucine transport via ABC system (periplasm) | ATP(4-) [cytosol] + H2O [cytosol] + L-leucine zwitterion [periplasm] => ADP(3-) [cytosol] + hydron [cytosol] + L-leucine zwitterion [cytosol] + phosphate [cytosol] | several | - | (ODIAKINP_00348 and ODIAKINP_00343 and ODIAKINP_00346 and ODIAKINP_00349 and ODIAKINP_00347) or (ODIAKINP_00345 and ODIAKINP_00347 and ODIAKINP_00348 and ODIAKINP_00346 and ODIAKINP_00349) | -
LEUt3pp: L-leucine transport out via proton antiport (periplasm) | hydron [periplasm] + L-leucine zwitterion [cytosol] => hydron [cytosol] + L-leucine zwitterion [periplasm] | several | - | ODIAKINP_02279 or ODIAKINP_04438 | -
LEUt2rpp: L-leucine reversible transport via proton symport (periplasm) | hydron [periplasm] + L-leucine zwitterion [periplasm] => hydron [cytosol] + L-leucine zwitterion [cytosol] | several | - | ODIAKINP_03772 | -
METabcpp: L-methionine transport via ABC system (periplasm) | ATP(4-) [cytosol] + H2O [cytosol] + L-methionine [periplasm] => ADP(3-) [cytosol] + hydron [cytosol] + L-methionine [cytosol] + phosphate [cytosol] | several | - | ODIAKINP_03951 and ODIAKINP_03952 and ODIAKINP_03950 | -
METt3pp: L-methionine tranport out via proton antiport (periplasm) | hydron [periplasm] + L-methionine [cytosol] => hydron [cytosol] + L-methionine [periplasm] | several | - | ODIAKINP_02279 or ODIAKINP_04438 | -
SERt4pp: L-serine via sodium symport (periplasm) | sodium(1+) [periplasm] + L-serine [periplasm] => sodium(1+) [cytosol] + L-serine [cytosol] | several | - | ODIAKINP_00699 | -
SERtpp: L-serine export via facilitated transport | L-serine [cytosol] => L-serine [periplasm] | several | - | ODIAKINP_02567 | -
SERt2rpp: L-serine reversible transport via proton symport (periplasm) | hydron [periplasm] + L-serine [periplasm] => hydron [cytosol] + L-serine [cytosol] | several | - | ODIAKINP_01134 or ODIAKINP_00670 | -
ILEabcpp: L-isoleucine transport via ABC system (periplasm) | ATP(4-) [cytosol] + H2O [cytosol] + L-isoleucine zwitterion [periplasm] => ADP(3-) [cytosol] + hydron [cytosol] + L-isoleucine zwitterion [cytosol] + phosphate [cytosol] | several | - | ODIAKINP_00347 and ODIAKINP_00348 and ODIAKINP_00343 and ODIAKINP_00346 and ODIAKINP_00349 | -
ILEt3pp: L-isoleucine transport out via proton antiport (periplasm) | hydron [periplasm] + L-isoleucine zwitterion [cytosol] => hydron [cytosol] + L-isoleucine zwitterion [periplasm] | several | - | ODIAKINP_04438 | -
ILEt2rpp: L-isoleucine reversible transport via proton symport (periplasm) | hydron [periplasm] + L-isoleucine zwitterion [periplasm] => hydron [cytosol] + L-isoleucine zwitterion [cytosol] | several | - | ODIAKINP_03772 | -
SPMDabcpp: spermidine transport via ABC system (periplasm) | ATP(4-) [cytosol] + H2O [cytosol] + spermidine(3+) [periplasm] => ADP(3-) [cytosol] + hydron [cytosol] + phosphate [cytosol] + spermidine(3+) [cytosol] | several | 3.6.3.31 | (ODIAKINP_03025 and ODIAKINP_03023 and ODIAKINP_03024 and ODIAKINP_03022) or (ODIAKINP_02660 and ODIAKINP_02661 and ODIAKINP_02662 and ODIAKINP_02663) | -
SPMDt3pp: spermidine transport out via proton antiport (periplasm) | hydron [periplasm] + spermidine(3+) [cytosol] => hydron [cytosol] + spermidine(3+) [periplasm] | several | - | ODIAKINP_02478 and ODIAKINP_02479 | -
GTHRDabcpp: Reduced glutathione via ABC system (periplasm) | ATP(4-) [cytosol] + glutathionate(1-) [periplasm] + H2O [cytosol] => ADP(3-) [cytosol] + glutathionate(1-) [cytosol] + hydron [cytosol] + phosphate [cytosol] | several | - | ODIAKINP_03316 and ODIAKINP_03317 and ODIAKINP_03318 and ODIAKINP_03315 | -
GTHRDabc2pp: glutathione export via ABC system (cytoplasm to periplasm) | ATP(4-) [cytosol] + glutathionate(1-) [cytosol] + H2O [cytosol] => ADP(3-) [cytosol] + glutathionate(1-) [periplasm] + hydron [cytosol] + phosphate [cytosol] | several | - | ODIAKINP_03255 and ODIAKINP_03254 | -
GLYt4pp: glycine transport in via sodium symport (periplasm) | glycine [periplasm] + sodium(1+) [periplasm] => glycine [cytosol] + sodium(1+) [cytosol] | several | - | ODIAKINP_04145 | -
GLYtpp: glycine transport via facillitated diffusion | glycine [cytosol] <=> glycine [periplasm] | several | - | ODIAKINP_04736 | -
GLYt2pp: glycine transport in via proton symport (periplasm) | glycine [periplasm] + hydron [periplasm] => glycine [cytosol] + hydron [cytosol] | several | - | ODIAKINP_02276 or ODIAKINP_04512 | -
BALAt2pp: beta-alanine transport in via proton symport (periplasm) | beta-alanine [periplasm] + hydron [periplasm] => beta-alanine [cytosol] + hydron [cytosol] | several | - | ODIAKINP_04512 | -
DALAt2pp: D-alanine transport in via proton symport (periplasm) | D-alanine [periplasm] + hydron [periplasm] => D-alanine [cytosol] + hydron [cytosol] | several | - | ODIAKINP_04512 | -
GALCTNLt2pp: L-galactonate transport via proton symport (periplasm) | L-galactonate [periplasm] + hydron [periplasm] => L-galactonate [cytosol] + hydron [cytosol] | several | - | ODIAKINP_04204 | -
THYMt3pp: thymine transport out via proton antiport (periplasm) | hydron [periplasm] + thymine [cytosol] => hydron [cytosol] + thymine [periplasm] | several | - | - | -
ETHAt2pp: ethanolamine transport in via proton symport | ethanolaminium(1+) [periplasm] + hydron [periplasm] => ethanolaminium(1+) [cytosol] + hydron [cytosol] | several | - | - | -
LALALGLUtpp: L-alanyl-L-glutamate transport in via proton symport (periplasm) | L-alanyl-L-glutamate(1-) [periplasm] + hydron [periplasm] => L-alanyl-L-glutamate(1-) [cytosol] + hydron [cytosol] | several | - | ODIAKINP_02444 or ODIAKINP_00310 or ODIAKINP_04379 or ODIAKINP_03466 | -
LALADGLUtpp: L-alanyl-D-glutamate transport in via proton symport (periplasm) | L-alanyl-D-glutamate(1-) [periplasm] + hydron [periplasm] => L-alanyl-D-glutamate(1-) [cytosol] + hydron [cytosol] | several | - | ODIAKINP_03466 or ODIAKINP_02444 or ODIAKINP_00310 or ODIAKINP_04379 | -
BTNt2ipp: Biotin transport via proton symport (periplasm) | biotinate [periplasm] + hydron [periplasm] => biotinate [cytosol] + hydron [cytosol] | several | - | - | -
TARTt2_3pp: D-tartrate transport via proton symport (3 H) (periplasm) | 3 hydron [periplasm] + D-tartrate(2-) [periplasm] => 3 hydron [cytosol] + D-tartrate(2-) [cytosol] | several | - | ODIAKINP_04371 | -
AI2tpp: quorum signal AI-2 exporter | (2R,4S)-2-methyltetrahydrofuran-2,3,3,4-tetrol [cytosol] => (2R,4S)-2-methyltetrahydrofuran-2,3,3,4-tetrol [periplasm] | several | - | ODIAKINP_02477 | -
AI2abcpp: autoinducer-2 ABC transporter | ATP(4-) [cytosol] + H2O [cytosol] + (2R,4S)-2-methyltetrahydrofuran-2,3,3,4-tetrol [periplasm] => ADP(3-) [cytosol] + hydron [cytosol] + (2R,4S)-2-methyltetrahydrofuran-2,3,3,4-tetrol [cytosol] + phosphate [cytosol] | several | - | ODIAKINP_02584 and ODIAKINP_02587 and ODIAKINP_02585 and ODIAKINP_02586 | -
CHOLATEtpp: cholate transport via proton antiport | Cholate c [cytosol] + hydron [periplasm] => Cholate c [periplasm] + hydron [cytosol] | several | - | ODIAKINP_04215 | -
4HBZt3pp: 4-hydroxybenzoate transport out via antiporter | 4-hydroxybenzoate [cytosol] + hydron [periplasm] => 4-hydroxybenzoate [periplasm] + hydron [cytosol] | several | - | ODIAKINP_00554 and ODIAKINP_00553 | -
URATEtpp: uric acid transporter | hydron [periplasm] + 7H-purine-2,6,8-triol [periplasm] => hydron [cytosol] + 7H-purine-2,6,8-triol [cytosol] | several | - | ODIAKINP_01015 | -
XYLt2pp: D-xylose transport in via proton symport (periplasm) | hydron [periplasm] + D-xylopyranose [periplasm] => hydron [cytosol] + D-xylopyranose [cytosol] | several | - | GAP | -
MMETt2pp: S-methylmethionine permease (periplasm) | hydron [periplasm] + S-methyl-L-methionine [periplasm] => hydron [cytosol] + S-methyl-L-methionine [cytosol] | several | - | GAP | -
FRULYSt2pp: Fructoselysine transport via proton symport (periplasm) | fructosyllysine(1+) [periplasm] + hydron [periplasm] => fructosyllysine(1+) [cytosol] + hydron [cytosol] | several | - | GAP | -
PSCLYSt2pp: psicoselysine transport via proton symport (periplasm) | hydron [periplasm] + psicosyllysine(1+) [periplasm] => hydron [cytosol] + psicosyllysine(1+) [cytosol] | several | - | GAP | -